Steroid degradation - Hydrogenophaga sp. SL48
KEGG pathway hyx00984
Organism: Hydrogenophaga sp. SL48 (Prokaryotes > Bacteria > Betaproteobacteria > Hydrogenophaga)
Derived from the reference map by orthology, which does not show that the pathway is active here.
Only part of this genome's gene assignments is listed here.
Class: Metabolism > Xenobiotics biodegradation and metabolism

[Reactions]
* 3-[(3aS,4S,5R,7aS)-5-Hydroxy-7a-methyl-1-oxooctahydro-1H-inden-4-yl]-3-oxopropanoyl-CoA => Acetyl-CoA + (3aS,4S,5R,7aS)-5-Hydroxy-7a-methyl-1-oxooctahydro-1H-indene-4-carboxyl-CoA. 3-[(3aS,4S,5R,7aS)-5-Hydroxy-7a-methyl-1-oxooctahydro-1H-inden-4-yl]-3-oxopropanoyl-CoA + CoA <=> (3aS,4S,5R,7aS)-5-Hydroxy-7a-methyl-1-oxooctahydro-1H-indene-4-carboxyl-CoA + Acetyl-CoA (R13479, EC 2.3.1.16). Catalysed by acetyl-CoA acyltransferase: IM738_18465.
* 9-Carboxy-6-methyl-3,7-dioxononanoyl-CoA => Acetyl-CoA + 7-Carboxy-4-methyl-5-oxoheptanoyl-CoA. 9-Carboxy-6-methyl-3,7-dioxononanoyl-CoA + CoA <=> 7-Carboxy-4-methyl-5-oxoheptanoyl-CoA + Acetyl-CoA (R13483, EC 2.3.1.16). Catalysed by acetyl-CoA acyltransferase: IM738_18465.
* 3,24-Dioxocholest-4-en-26-oyl-CoA => Propanoyl-CoA + 3-Oxochol-4-en-24-oyl-CoA. 3,24-Dioxocholest-4-en-26-oyl-CoA + CoA <=> 3-Oxochol-4-en-24-oyl-CoA + Propanoyl-CoA (R13467, EC 2.3.1.16). Catalysed by acetyl-CoA acyltransferase: IM738_18465.
* 3,22-Dioxochol-4-en-24-oyl-CoA => Acetyl-CoA + 3-Oxopregnene-20-carboxyl-CoA. 3,22-Dioxochol-4-en-24-oyl-CoA + CoA <=> 3-Oxopregnene-20-carboxyl-CoA + Acetyl-CoA (R13471, EC 2.3.1.16). Catalysed by acetyl-CoA acyltransferase: IM738_18465.
